Path2Models BMID000000141433: Aminobenzoate degradation
Organism: Streptococcus suis (strain BM407)
10 reactions and 5 genes.
The model assigns no subsystems; reactions are grouped by the KEGG pathway of their KEGG reaction, so a group may be only a fragment of its pathway. Arrows are two-way because the pipeline did not curate directions.

1. 4-Nitrophenyl phosphate phosphohydrolase, EC 3.1.3.1, 3.1.3.2, 3.1.3.41
   H2O + 4-nitrophenyl phosphate <=> H(+) + 4-nitrophenolate + phosphate  (intracellular)
   Genes: SSUBM407_RS06995 [SSUBM407_1337]

2. Benzoyl phosphate phosphohydrolase, EC 3.6.1.7
   H2O + Benzoyl phosphate <=> 2 H(+) + benzoate + phosphate  (intracellular)
   Genes: SSUBM407_RS08285 [SSUBM407_1598]

3. Acylamide aminohydrolase, EC 3.5.1.13, 3.5.1.4, 3.5.5.1
   H2O + benzamide <=> NH4(+) + benzoate  (intracellular)
   Genes: SSUBM407_RS01495 [SSUBM407_0274]

4. R07833, EC 2.3.1.-
   CoA + 3-hydroxy-5- oxohexanoyl-CoA <=> acetyl-CoA(4-) + (S)-3-hydroxybutanoyl-CoA(4-)  (intracellular)
   Genes: SSUBM407_RS06535 [SSUBM407_1241]

5. (S)-3-Hydroxybutanoyl-CoA hydro-lyase, EC 4.2.1.-, 4.2.1.116, 4.2.1.17, 4.2.1.55
   H2O + crotonoyl-CoA(4-) <=> (S)-3-hydroxybutanoyl-CoA(4-)  (intracellular)
   Genes: MetaCyc_GJD0_1762_MONOMER

6. 3-hydroxy-5-oxohexanoyl-CoA:acetate CoA-transferase, EC 2.8.3.-, 2.8.3.8
   acetate + 3-hydroxy-5- oxohexanoyl-CoA <=> acetyl-CoA(4-) + 3-hydroxy-5-oxohexanoate  (intracellular)

7. R07831, EC 3.7.1.-
   H2O + Dihydrophloroglucinol <=> H(+) + 3-hydroxy-5-oxohexanoate  (intracellular)

8. Gallate carboxy-lyase, EC 4.1.1.59
   H(+) + gallate <=> CO(2) + pyrogallol  (intracellular)

9. 1,2,3,5-Tetrahydroxybenzene:1,2,3-trihydroxybenzene hydroxytransferase, EC 1.97.1.2
   pyrogallol + 1,2,3,5-tetrahydroxybenzene <=> phloroglucinol + 1,2,3,5-tetrahydroxybenzene  (intracellular)

10. dihydrophloroglucinol:NADP+ oxidoreductase, EC 1.3.1.57
   H(+) + phloroglucinol + NADPH <=> Dihydrophloroglucinol + NADP(+)  (intracellular)